AGORA2 Salmonella enterica subsp enterica serovar Montevideo str CT 02035278: Tyrosine metabolism
Organism: Salmonella enterica subsp enterica serovar Montevideo str CT 02035278
13 reactions and 15 genes.

reaction | equation | compartment | EC | gene rule | PMID
3-Hydroxyphenylacetate,NADH:oxygen oxidoreductase (3-hydroxylating) | 3-Hydroxyphenylacetate + H+ + NADH + O2 -> (3,4-dihydroxyphenyl)acetate + H2O + NAD+ | cytosol | 1.14.13.3 | SEEM5278_RS45665 | -
3,4-dihydroxyphenylacetate 2,3-dioxygenase | (3,4-dihydroxyphenyl)acetate + O2 -> 5-Carboxymethyl-2-hydroxymuconate semialdehyde + H+ | cytosol | 1.13.11.15 | SEEM5278_RS45645 | -
4 carboxy 2 hydroxymuconate 6 semialdehyde dehydrogenase | 5-Carboxymethyl-2-hydroxymuconate semialdehyde + H2O + NAD+ -> 5-Carboxymethyl-2-hydroxymuconate + 2 H+ + NADH | cytosol | 1.1.1.312 | SEEM5278_RS45650 | -
5 carboxymethyl 2 hydroxymuconate delta isomerase | 5-Carboxymethyl-2-hydroxymuconate <-> 5-Carboxy-2-oxohept-3-enedioate | cytosol | 5.3.3.10 | SEEM5278_RS45640 | -
5 carboxy 2 oxohept 3 enedioate decarboxylation | 5-Carboxy-2-oxohept-3-enedioate + H+ -> 2-Hydroxyhepta-2-4-dienedioate + CO2 | cytosol | 4.1.1.68 | SEEM5278_RS45655 | -
2-hydroxyhepta-2,4-diene-1,7-dioate isomerase | 2-Hydroxyhepta-2-4-dienedioate <-> 2-Oxohept-3-ene-1,7-dioate | cytosol | 4.1.1.68 | SEEM5278_RS45655 | -
2-oxo-hept-3-ene-1,7-dioate hydratase | 2-Oxohept-3-ene-1,7-dioate + H2O -> 2,4-Dihydroxyhept-2-enedioate | cytosol | 4.2.1.- | SEEM5278_RS45635 | -
4-hydroxyphenylacetate,nadh[c]:oxygen oxidoreductase (3-hydroxylating) | 4-hydroxyphenylacetate + H+ + NADH + O2 -> (3,4-dihydroxyphenyl)acetate + H2O + NAD+ | cytosol | 1.14.13.3 | SEEM5278_RS45665 | -
Arogenate dehydrogenase (NAD+) | L-Arogenate + NAD+ <-> CO2 + NADH + L-tyrosine | cytosol | 1.3.1.43 | 984240.3.4357_10_23.peg | -
2-iminoacetate synthase | S-Adenosyl-L-methionine + NADPH + L-tyrosine <-> 5-Deoxyadenosine + H+ + Iminoglycine + L-methionine + NADP+ + p-Cresol | cytosol | - | 984240.3.4640.peg or 984240.3.4641.peg | -
Tyrosine Transaminase | 2-Oxoglutarate + L-tyrosine <-> 3-(4-hydroxyphenyl)pyruvate + L-glutamate | cytosol | 2.6.1.1, 2.6.1.5, 2.6.1.57, 2.6.1.9 | 984240.3.2462_16_21.peg or 984240.3.2462_16_21.peg or 984240.3.3024_21.peg or 984240.3.3200_21.peg or 984240.3.3602_20.peg or 984240.3.593_16.peg | -
prephenate dehydrogenase | NAD+ + Prephenate -> 3-(4-hydroxyphenyl)pyruvate + CO2 + NADH | cytosol | 1.3.1.12 | 984240.3.4357_10_23.peg | -
PrephenateNADP+ oxidoreductase(decarboxylating) | NADP+ + Prephenate -> 3-(4-hydroxyphenyl)pyruvate + CO2 + NADPH | cytosol | 1.3.1.13 | SEEM5278_RS44670 | -